Path2Models BMID000000141138: Ascorbate and aldarate metabolism
Organism: Haloquadratum walsbyi (strain DSM 16790 / HBSQ001)
4 reactions and 3 genes.
The model assigns no subsystems; reactions are grouped by the KEGG pathway of their KEGG reaction, so a group may be only a fragment of its pathway. Arrows are two-way because the pipeline did not curate directions.

1. 2,5-dioxopentanoate:NADP+ 5-oxidoreductase, EC 1.2.1.-, 1.2.1.26, 1.2.1.3
   H2O + NADP(+) + 2,5-dioxopentanoate <=> 2 H(+) + 2-oxoglutarate + NADPH  (intracellular)
   Genes: HQ_RS05000 [HQ1972A]

2. R07674, EC 3.1.3.-
   H2O + L-galactose 1-phosphate(2-) <=> L-galactopyranose + phosphate  (intracellular)

3. UDP-glucose:NAD+ 6-oxidoreductase, EC 1.1.1.22
   H2O + UDP-D-glucose(2-) + 2 NAD(+) <=> 3 H(+) + 2 NADH(2-) + UDP-alpha-D-glucuronate(3-)  (intracellular)
   Genes: aglM [HQ2680A] or MetaCyc_GJSR_1781_MONOMER

4. D-Glucuronolactone:NAD+ oxidoreductase, EC 1.2.1.3
   3 H(+) + NADH(2-) + D-glucarate <=> D-glucurono-6,3-lactone + 2 H2O + NAD(+)  (intracellular)
   Genes: HQ_RS05000 [HQ1972A]

Genes: aglM, MetaCyc_GJSR_1781_MONOMER, HQ_RS05000